One subsystem of Phaseolus_vulgaris_SEED_model (dengxiao01/model_contorl), a genome-scale metabolic model of Phaseolus vulgaris: 3 reactions and 10 genes.
The model file names no subsystems; reactions are grouped by the subsystem or pathway that their identifiers have in BiGG, VMH, KEGG or MetaCyc, so a group may be only a fragment of its pathway.

1. octanoyl CoA ligase d0, EC 6.2.1.3
   ATP + CoA + octanoate => PPi + AMP + H+ + Octanoyl-CoA  (stroma_0)
   Genes: Phvul.002G164000.1 or Phvul.006G005500.1 or Phvul.003G010600.1 or Phvul.006G005400.1 or Phvul.007G054900.1 or Phvul.007G212500.1 or Phvul.002G297800.1 or Phvul.008G163100.1 or Phvul.009G124800.1 or Phvul.011G049400.1

2. octanoyl CoA ligase r0, EC 6.2.1.3
   ATP + CoA + octanoate => PPi + AMP + H+ + Octanoyl-CoA  (endoplasmic_Reticulum_0)
   Genes: Phvul.002G164000.1 or Phvul.006G005500.1 or Phvul.003G010600.1 or Phvul.006G005400.1 or Phvul.007G054900.1 or Phvul.007G212500.1 or Phvul.002G297800.1 or Phvul.008G163100.1 or Phvul.009G124800.1 or Phvul.011G049400.1

3. octanoyl CoA ligase x0, EC 6.2.1.3
   ATP + CoA + octanoate => PPi + AMP + H+ + Octanoyl-CoA  (peroxisome_0)
   Genes: Phvul.002G164000.1 or Phvul.006G005500.1 or Phvul.003G010600.1 or Phvul.006G005400.1 or Phvul.007G054900.1 or Phvul.007G212500.1 or Phvul.002G297800.1 or Phvul.008G163100.1 or Phvul.009G124800.1 or Phvul.011G049400.1

Genes: Phvul.002G164000.1, Phvul.006G005500.1, Phvul.003G010600.1, Phvul.006G005400.1, Phvul.007G054900.1, Phvul.007G212500.1, Phvul.002G297800.1, Phvul.008G163100.1, Phvul.009G124800.1, Phvul.011G049400.1

Subsystem: octane oxidation